AGORA2 Escherichia coli KTE173: Citric acid cycle
Organism: Escherichia coli KTE173
26 reactions and 47 genes.

1. aconitase (half-reaction A, Citrate hydro-lyase), EC 4.2.1.3
   Citrate ⇌ cis-Aconitate + Water  (cytosol)
   Genes: A133_RS20795 or (A133_RS14970 and A133_RS14970)
   MetaNetX MNXR443

2. aconitase (half-reaction B, Isocitrate hydro-lyase), EC 4.2.1.3
   cis-Aconitate + Water ⇌ Isocitrate  (cytosol)
   Genes: A133_RS20795 or (A133_RS14970 and A133_RS14970)
   MetaNetX MNXR30609

3. isocitrate dehydrogenase NAD irreversible
   Isocitrate + Nicotinamide adenine dinucleotide → 2-Oxoglutarate + Carbon dioxide + Nicotinamide adenine dinucleotide - reduced  (cytosol)

4. 2-oxoglutarate dehydrogenase, EC 1.2.4.2
   2-Oxoglutarate + proton + Thiamine diphosphate → 3-Carboxy-1-hydroxypropyl-ThPP + Carbon dioxide  (cytosol)
   Genes: 1181724.3.112_11.peg or 1181724.3.113_12.peg or 1181724.3.114_13.peg or 1181724.3.1306_11.peg or 1181724.3.1307_12.peg or 1181724.3.690_13.peg
   MetaNetX MNXR70375

5. 3-Carboxy-1-hydroxypropyl-ThPP:lipoamide, EC 1.2.4.2
   3-Carboxy-1-hydroxypropyl-ThPP + lipoamide ⇌ S-Succinyldihydrolipoamide + Thiamine diphosphate  (cytosol)
   Genes: 1181724.3.112_11.peg or 1181724.3.113_12.peg or 1181724.3.114_13.peg or 1181724.3.1306_11.peg or 1181724.3.1307_12.peg or 1181724.3.690_13.peg
   MetaNetX MNXR79613

6. Isocitrate Dehydrogenase (NADP), EC 1.1.1.42
   Isocitrate + Nicotinamide adenine dinucleotide phosphate → 2-Oxoglutarate + Carbon dioxide + Nicotinamide adenine dinucleotide phosphate - reduced  (cytosol)
   Genes: 1181724.3.1765_7.peg or 1181724.3.3682_7.peg

7. Isocitrate lyase, EC 4.1.3.1
   Isocitrate → glyoxylate + Succinate  (cytosol)
   Genes: 1181724.3.6_41.peg
   MetaNetX MNXR31733

8. succinate dehydrogenase
   Flavin adenine dinucleotide oxidized + Succinate → Flavin adenine dinucleotide reduced + Fumarate  (cytosol)

9. fumarate reductase, EC 1.3.99.1
   Fumarate + Menaquinol 8 → Menaquinone 8 + Succinate  (cytosol)
   Genes: 1181724.3.244_26.peg or 1181724.3.245_24.peg
   MetaNetX MNXR26704

10. Malate dehydrogenase (menaquinone 8 as acceptor), EC 1.1.5.4
   L-malate + Menaquinone 8 → Menaquinol 8 + Oxaloacetate  (cytosol)
   Genes: 1181724.3.2809_40.peg
   MetaNetX MNXR26688

11. Malate Dehydrogenase, EC 1.1.1.299, 1.1.1.37
   L-malate + Nicotinamide adenine dinucleotide ⇌ proton + Nicotinamide adenine dinucleotide - reduced + Oxaloacetate  (cytosol)
   Genes: 1181724.3.118_38.peg or 1181724.3.1379_38.peg or 1181724.3.4085_38.peg or 1181724.3.4306_38.peg
   Rhea 21435; KEGG R00342; MetaNetX MNXR101439

12. ITP oxaloacetate carboxy lyase adding ITP phosphoenolpyruvate forming, irreversible
   ITP(3-) + Oxaloacetate → Carbon dioxide + IDP(3-) + Phosphoenolpyruvate  (cytosol)
   Genes: A133_RS01925 or WP_000050112.1

13. Oxaloacetate synthase, reversible, EC 2.3.3.1, 2.3.3.3, 4.1.3.7
   Citrate + Coenzyme A + proton ⇌ Acetyl-CoA + Water + Oxaloacetate  (cytosol)
   Genes: 1181724.3.1300.peg
   MetaNetX MNXR1298

14. phosphoenolpyruvate carboxykinase, EC 4.1.1.49
   ATP + Oxaloacetate → ADP + Carbon dioxide + Phosphoenolpyruvate  (cytosol)
   Genes: A133_RS03150

15. succinate dehydrogenase (irreversible) (menaquinone8)
   Menaquinone 8 + Succinate → Fumarate + Menaquinol 8  (cytosol)
   Genes: 1181724.3.1302_29.peg or 1181724.3.1303_33.peg

16. fumarate reductase, EC 1.3.99.1
   2-Demethylmenaquinol 8 + Fumarate → 2-Demethylmenaquinone 8 + Succinate  (cytosol)
   Genes: 1181724.3.244_26.peg or 1181724.3.245_24.peg
   MetaNetX MNXR69006

17. succinate dehydrogenase (irreversible), EC 1.3.5.2
   Ubiquinone-8 + Succinate → Fumarate + Ubiquinol-8  (cytosol)
   Genes: 1181724.3.1302_29.peg or 1181724.3.1303_33.peg
   MetaNetX MNXR69008

18. fumarate reductase, EC 1.3.99.1
   Fumarate + Ubiquinol-8 → Ubiquinone-8 + Succinate  (cytosol)

19. succinyl-CoA synthetase (ADP-forming), EC 6.2.1.5
   ATP + Coenzyme A + Succinate ⇌ ADP + hydrogenphosphate + Succinyl-CoA  (cytosol)
   Genes: 1181724.3.115_21.peg or 1181724.3.116_20.peg or 1181724.3.1308_21.peg or 1181724.3.1309_20.peg
   MetaNetX MNXR4958

20. succinyl-CoA:enzyme N6-(dihydrolipoyl)lysine S-succinyltransferase, irreversible
   dihydrolipoamide + Succinyl-CoA → S-Succinyldihydrolipoamide + Coenzyme A  (cytosol)
   Genes: 1181724.3.112_11.peg or 1181724.3.113_12.peg or 1181724.3.114_13.peg or 1181724.3.1306_11.peg or 1181724.3.1307_12.peg or 1181724.3.690_13.peg

21. Fumarase, EC 4.2.1.2
   Fumarate + Water ⇌ L-malate  (cytosol)
   Genes: 1181724.3.202_34.peg or 1181724.3.2158_36.peg or 1181724.3.2159_34.peg or 1181724.3.230_36.peg
   Rhea 12463; KEGG R01082; MetaNetX MNXR99705

22. (S)-Malate:FAD oxidoreductase, irreversible
   Flavin adenine dinucleotide oxidized + L-malate → Flavin adenine dinucleotide reduced + Oxaloacetate  (cytosol)
   Genes: A133_RS10890 or WP_000758053.1

23. Malate dehydrogenase (ubiquinone 8 as acceptor), EC 1.1.5.4
   L-malate + Ubiquinone-8 → Oxaloacetate + Ubiquinol-8  (cytosol)
   Genes: 1181724.3.2809_40.peg
   MetaNetX MNXR69427

24. malic enzyme (NAD), EC 1.1.1.38
   L-malate + Nicotinamide adenine dinucleotide → Carbon dioxide + Nicotinamide adenine dinucleotide - reduced + Pyruvate  (cytosol)
   Genes: A133_RS14330 or WP_000433462.1
   MetaNetX MNXR3470

25. Citrate Lyase, EC 4.1.3.6
   Citrate → Acetate + Oxaloacetate  (cytosol)
   Genes: A133_RS18410 or A133_RS18415 or A133_RS18405
   Rhea 10763; KEGG R00362; MetaNetX MNXR96731

26. succinate dehyrdogenase, EC 1.3.99.1
   Flavin adenine dinucleotide reduced + Ubiquinone-8 ⇌ Flavin adenine dinucleotide oxidized + Ubiquinol-8  (cytosol)
   Genes: ((A133_RS17875 or A133_RS22820) and (A133_RS22815 or A133_RS17880 or A133_RS22565 or WP_000775540.1)) or A133_RS17890 or A133_RS17885
   MetaNetX MNXR84240

Genes: 1181724.3.112_11.peg, 1181724.3.113_12.peg, 1181724.3.114_13.peg, 1181724.3.1306_11.peg, 1181724.3.1307_12.peg, 1181724.3.690_13.peg, A133_RS20795, A133_RS14970, A133_RS18410, A133_RS18415, A133_RS18405, 1181724.3.244_26.peg, 1181724.3.245_24.peg, 1181724.3.202_34.peg, 1181724.3.2158_36.peg, 1181724.3.2159_34.peg, 1181724.3.230_36.peg, 1181724.3.1765_7.peg, 1181724.3.3682_7.peg, 1181724.3.6_41.peg, A133_RS10890, WP_000758053.1, 1181724.3.118_38.peg, 1181724.3.1379_38.peg, 1181724.3.4085_38.peg, 1181724.3.4306_38.peg, 1181724.3.2809_40.peg, A133_RS14330, WP_000433462.1, A133_RS01925, WP_000050112.1, 1181724.3.1300.peg, A133_RS03150, A133_RS17875, A133_RS22820, A133_RS22815, A133_RS17880, A133_RS22565, WP_000775540.1, A133_RS17890, A133_RS17885, 1181724.3.1302_29.peg, 1181724.3.1303_33.peg, 1181724.3.115_21.peg, 1181724.3.116_20.peg, 1181724.3.1308_21.peg, 1181724.3.1309_20.peg